Path2Models BMID000000141514: Ascorbate and aldarate metabolism
Organism: Sulfolobus islandicus (strain Y.G.57.14 / Yellowstone #1)
3 reactions and 2 genes.
The model assigns no subsystems; reactions are grouped by the KEGG pathway of their KEGG reaction, so a group may be only a fragment of its pathway. Arrows are two-way because the pipeline did not curate directions.

1. 2,5-dioxopentanoate:NADP+ 5-oxidoreductase (MNXR5727_i), EC 1.2.1.-, 1.2.1.26, 1.2.1.3
   H2O + NADP(+) + 2,5-dioxopentanoate <=> 2 H(+) + 2-oxoglutarate + NADPH  (intracellular)
   Genes: aldhT
   KEGG R00264

2. D-Glucuronolactone:NAD+ oxidoreductase (MNXR31570_i), EC 1.2.1.3
   3 H(+) + NADH(2-) + D-glucarate <=> D-glucurono-6,3-lactone + 2 H2O + NAD(+)  (intracellular)
   Genes: aldhT
   KEGG R02957

3. galactarate hydro-lyase (5-dehydro-4-deoxy-D-glucarate-forming) (MNXR2498_i), EC 4.2.1.42
   H2O + 5-dehydro-4-deoxy-D-glucarate(2-) <=> D-galactarate  (intracellular)
   Genes: MetaCyc_GHF0_454_MONOMER
   KEGG R05608

Genes: aldhT, MetaCyc_GHF0_454_MONOMER